One subsystem of model (mjenior/Klebsiella_2021), a genome-scale metabolic model of Klebsiella pneumoniae subsp. pneumoniae MGH 78578: 31 reactions and 41 genes.
The model file names no subsystems; reactions are grouped by the subsystem or pathway that their identifiers have in BiGG, VMH, KEGG or MetaCyc, so a group may be only a fragment of its pathway.

1. Adenosine transport in via proton symport (periplasm)
   Adenosine [periplasm] + H+ [periplasm] -> Adenosine [cytosol] + H+ [cytosol]
   Genes: nupG [KPN_03396] or nupC [KPN_02744]
   Rhea 29988, 29990; MetaNetX MNXR95461

2. L-aspartate transport in via proton symport (periplasm)
   L-Aspartate [periplasm] + H+ [periplasm] -> L-Aspartate [cytosol] + H+ [cytosol]
   Genes: gltP [KPN_04480]
   MetaNetX MNXR96106

3. CO2 transporter via diffusion (periplasm)
   CO2 [cytosol] -> CO2 [periplasm]
   Genes: KPN_SPONT
   MetaNetX MNXR96810

4. L-cysteine uptake via ABC system (periplasm), EC 3.6.3.21
   ATP C10H12N5O13P3 [cytosol] + L-Cysteine [periplasm] + H2O [cytosol] -> ADP C10H12N5O10P2 [cytosol] + L-Cysteine [cytosol] + H+ [cytosol] + Phosphate [cytosol]
   Rhea 32798, 32796; MetaNetX MNXR97025

5. Deoxycytidine transport in via proton symport (periplasm)
   Deoxycytidine [periplasm] + H+ [periplasm] -> Deoxycytidine [cytosol] + H+ [cytosol]
   Genes: nupG [KPN_03396] or nupC [KPN_02744]
   Rhea 29975, 29976; MetaNetX MNXR97209

6. D-alanine transport in via proton symport (periplasm)
   D-Alanine [periplasm] + H+ [periplasm] -> D-Alanine [cytosol] + H+ [cytosol]
   Genes: cycA [KPN_04601]
   Rhea 28903, 28904; MetaNetX MNXR97135

7. L-arginine transport via ABC system (periplasm), EC 3.6.3.21
   L-Arginine [periplasm] + ATP C10H12N5O13P3 [cytosol] + H2O [cytosol] -> ADP C10H12N5O10P2 [cytosol] + L-Arginine [cytosol] + H+ [cytosol] + Phosphate [cytosol]
   Genes: (argT [KPN_02700] and hisQ [KPN_02698] and hisM [KPN_02697] and hisP [KPN_02696]) or (artP [KPN_00897] and artJ [KPN_00893] and artI [KPN_00896] and artM [KPN_00894] and artQ [KPN_00895])
   Rhea 29880, 29882; MetaNetX MNXR95952

8. Fructose transport via PEP:Pyr PTS (f6p generating) (periplasm)
   D-Fructose [periplasm] + Phosphoenolpyruvate [cytosol] -> D-Fructose 6-phosphate [cytosol] + Pyruvate [cytosol]
   Genes: manZ [KPN_02335] and ptsI [KPN_02763] and manY [KPN_02334] and manX [KPN_02333] and ptsH [KPN_02762]
   MetaNetX MNXR99662

9. D-galactose transport in via proton symport (periplasm)
   D-Galactose [periplasm] + H+ [periplasm] -> D-Galactose [cytosol] + H+ [cytosol]
   Genes: galP [KPN_03376]
   Rhea 29019, 29022; MetaNetX MNXR100026

10. D-glucose transport via PEP:Pyr PTS (periplasm)
   D-Glucose [periplasm] + Phosphoenolpyruvate [cytosol] -> D-Glucose 6-phosphate [cytosol] + Pyruvate [cytosol]
   Genes: (manZ [KPN_02335] and ptsI [KPN_02763] and manY [KPN_02334] and ptsH [KPN_02762] and manX [KPN_02333]) or (crr [KPN_02764] and ptsI [KPN_02763] and malX [KPN_01512] and ptsH [KPN_02762]) or (crr [KPN_02764] and ptsI [KPN_02763] and ptsG [KPN_01099] and ptsH [KPN_02762])
   MetaNetX MNXR100237

11. Glycerol transport via channel (periplasm)
   Glycerol [periplasm] -> Glycerol [cytosol]
   Genes: glpF [KPN_03485] or glpF [KPN_04010]
   Rhea 29676, 29678; MetaNetX MNXR100343

12. Glycine transport in via proton symport (periplasm)
   Glycine [periplasm] + H+ [periplasm] -> Glycine [cytosol] + H+ [cytosol]
   Genes: cycA [KPN_04601] or KPN_01014
   Rhea 28901, 28902; MetaNetX MNXR100368

13. H2O transport via diffusion (periplasm)
   H2O [cytosol] -> H2O [periplasm]
   Genes: aqpZ [KPN_00909]
   Rhea 29668, 29669; MetaNetX MNXR98641

14. L-isoleucine reversible transport via proton symport (periplasm)
   H+ [periplasm] + L-Isoleucine [periplasm] -> H+ [cytosol] + L-Isoleucine [cytosol]
   Genes: brnQ [KPN_00342]
   MetaNetX MNXR100822

15. L-histidine reversible transport via proton symport (periplasm)
   H+ [periplasm] + L-Histidine [periplasm] -> H+ [cytosol] + L-Histidine [cytosol]
   Genes: aroP [KPN_00116]
   Rhea 37049, 37050; MetaNetX MNXR100645

16. L-lysine transport in via proton symport (periplasm)
   H+ [periplasm] + L-Lysine [periplasm] -> H+ [cytosol] + L-Lysine [cytosol]
   Genes: lysP [KPN_02594]
   Rhea 28913, 28914; MetaNetX MNXR101266

17. L-methionine transport via ABC system (periplasm)
   ATP C10H12N5O13P3 [cytosol] + H2O [cytosol] + L-Methionine [periplasm] -> ADP C10H12N5O10P2 [cytosol] + H+ [cytosol] + L-Methionine [cytosol] + Phosphate [cytosol]
   Genes: metQ [KPN_00211] and metN [KPN_00213] and metI [KPN_00212]
   Rhea 29780, 29779; MetaNetX MNXR101489

18. Phosphatidylethanolamine transport via ABC system (n-C16:0, periplasm)
   ATP C10H12N5O13P3 [cytosol] + H2O [cytosol] + Phosphatidylethanolamine (dihexadecanoyl, n-C16:0) [cytosol] -> ADP C10H12N5O10P2 [cytosol] + H+ [cytosol] + Phosphatidylethanolamine (dihexadecanoyl, n-C16:0) [periplasm] + Phosphate [cytosol]
   Genes: msbA [KPN_00941]
   MetaNetX MNXR102444

19. Phosphatidylethanolamine transport via ABC system (n-C16:1, periplasm)
   ATP C10H12N5O13P3 [cytosol] + H2O [cytosol] + Phosphatidylethanolamine (dihexadec-9enoyl, n-C16:1) [cytosol] -> ADP C10H12N5O10P2 [cytosol] + H+ [cytosol] + Phosphatidylethanolamine (dihexadec-9enoyl, n-C16:1) [periplasm] + Phosphate [cytosol]
   Genes: msbA [KPN_00941]
   MetaNetX MNXR102445

20. Phosphatidylethanolamine transport via ABC system (n-C18:1, periplasm)
   ATP C10H12N5O13P3 [cytosol] + H2O [cytosol] + Phosphatidylethanolamine (dioctadec-11-enoyl, n-C18:1) [cytosol] -> ADP C10H12N5O10P2 [cytosol] + H+ [cytosol] + Phosphatidylethanolamine (dioctadec-11-enoyl, n-C18:1) [periplasm] + Phosphate [cytosol]
   Genes: msbA [KPN_00941]
   MetaNetX MNXR102459

21. Phosphatidylglycerol transport via ABC system (n-C16:0, periplasm)
   ATP C10H12N5O13P3 [cytosol] + H2O [cytosol] + Phosphatidylglycerol (dihexadecanoyl, n-C16:0) [cytosol] -> ADP C10H12N5O10P2 [cytosol] + H+ [cytosol] + Phosphatidylglycerol (dihexadecanoyl, n-C16:0) [periplasm] + Phosphate [cytosol]
   Genes: msbA [KPN_00941]
   MetaNetX MNXR102519

22. Phosphatidylglycerol transport via ABC system (n-C16:1, periplasm)
   ATP C10H12N5O13P3 [cytosol] + H2O [cytosol] + Phosphatidylglycerol (dihexadec-9-enoyl, n-C16:1) [cytosol] -> ADP C10H12N5O10P2 [cytosol] + H+ [cytosol] + Phosphatidylglycerol (dihexadec-9-enoyl, n-C16:1) [periplasm] + Phosphate [cytosol]
   Genes: msbA [KPN_00941]
   MetaNetX MNXR102520

23. L-phenylalanine reversible transport via proton symport (periplasm)
   H+ [periplasm] + L-Phenylalanine [periplasm] -> H+ [cytosol] + L-Phenylalanine [cytosol]
   Genes: KPN_00537 or aroP [KPN_00116]
   Rhea 28926, 28923; MetaNetX MNXR102635

24. Phosphatidylglycerol transport via ABC system (n-C18:1, periplasm)
   ATP C10H12N5O13P3 [cytosol] + H2O [cytosol] + Phosphatidylglycerol (dioctadec-11-enoyl, n-C18:1) [cytosol] -> ADP C10H12N5O10P2 [cytosol] + H+ [cytosol] + Phosphatidylglycerol (dioctadec-11-enoyl, n-C18:1) [periplasm] + Phosphate [cytosol]
   Genes: msbA [KPN_00941]
   MetaNetX MNXR102524

25. Putrescine transport in via proton symport
   H+ [periplasm] + Putrescine [periplasm] -> H+ [cytosol] + Putrescine [cytosol]
   Genes: KPN_01022
   Rhea 28891, 28892; MetaNetX MNXR103340

26. L-tryptophan reversible transport via proton symport (periplasm)
   H+ [periplasm] + L-Tryptophan [periplasm] -> H+ [cytosol] + L-Tryptophan [cytosol]
   Genes: mtr [KPN_03569] or aroP [KPN_00116]
   Rhea 28882, 28881; MetaNetX MNXR104950

27. L-tyrosine reversible transport via proton symport (periplasm)
   H+ [periplasm] + L-Tyrosine [periplasm] -> H+ [cytosol] + L-Tyrosine [cytosol]
   Genes: KPN_00537 or aroP [KPN_00116] or tyrP [KPN_02404]
   Rhea 28876, 28875; MetaNetX MNXR105003

28. Na+/Proline-L symporter (periplasm)
   Sodium [periplasm] + L-Proline [periplasm] -> Sodium [cytosol] + L-Proline [cytosol]
   Genes: putP [KPN_01042]
   Rhea 28968, 28969; MetaNetX MNXR103197

29. L-valine reversible transport via proton symport (periplasm)
   H+ [cytosol] + L-Valine [cytosol] -> H+ [periplasm] + L-Valine [periplasm]
   Genes: brnQ [KPN_00342]
   MetaNetX MNXR105188

30. L-serine reversible transport via proton symport (periplasm)
   H+ [cytosol] + L-Serine [cytosol] -> H+ [periplasm] + L-Serine [periplasm]
   Genes: sdaC [KPN_03139] or tdcC [KPN_02294]
   Rhea 28888, 28887; MetaNetX MNXR104352

31. L-serine via sodium symport (periplasm)
   Sodium [periplasm] + L-Serine [periplasm] -> Sodium [cytosol] + L-Serine [cytosol]
   Genes: ygjU [KPN_03517]
   Rhea 29576, 29577; MetaNetX MNXR104346

Genes: nupG, nupC, gltP, KPN_SPONT, cycA, argT, hisQ, hisM, hisP, artP, artJ, artI, artM, artQ, manZ, ptsI, manY, manX, ptsH, galP, crr, malX, ptsG, glpF, KPN_01014, aqpZ, brnQ, aroP, lysP, metQ, metN, metI, msbA, KPN_00537, KPN_01022, sdaC, tdcC, ygjU, mtr, tyrP, putP

Subsystem: Transport, Inner Membrane